Organism: Bos taurus
Category: Metabolic

Reactions and transport:
1. NADH + Dihydroxyacetone phosphate + Hydrogen Ion => NAD + Glycerol 3-phosphate; catalysed by Glycerol-3-phosphate dehydrogenase [NAD(+)], cytoplasmic (GPD1)
2. Gondoyl-CoA + Glycerol 3-phosphate => Coenzyme A + LPA(20:1(11Z)/0:0); catalysed by Dihydroxyacetone phosphate acyltransferase (GNPAT)
3. Transport: LPA(20:1(11Z)/0:0) [Mitochondrial Outer Membrane] => LPA(20:1(11Z)/0:0) [Endoplasmic Reticulum Membrane]
4. LPA(20:1(11Z)/0:0) + Eicosadienoyl-CoA => Coenzyme A + PA(20:1(11Z)/20:2(11Z,14Z)); catalysed by 1-acyl-sn-glycerol-3-phosphate acyltransferase alpha (AGPAT1)
5. Water + PA(20:1(11Z)/20:2(11Z,14Z)) => DG(20:1(11Z)/20:2(11Z,14Z)/0:0) + Phosphate; catalysed by Lipin 1 (LPIN1)
6. DG(20:1(11Z)/20:2(11Z,14Z)/0:0) + Eicosatetraenoyl-CoA => Coenzyme A + TG(20:1(11Z)/20:2(11Z,14Z)/20:4(8Z,11Z,14Z,17Z)); catalysed by Diacylglycerol O-acyltransferase 1 (DGAT1)

Linked pathways:
Glycolysis via Dihydroxyacetone phosphate

Proteins:
Glycerol-3-phosphate dehydrogenase [NAD(+)], cytoplasmic (GPD1, Q5EA88); Dihydroxyacetone phosphate acyltransferase (GNPAT, A4IF87); Lipin 1 (LPIN1, E1BPE8); Diacylglycerol O-acyltransferase 1 (DGAT1, Q8MK44); 1-acyl-sn-glycerol-3-phosphate acyltransferase alpha (AGPAT1, Q95JH2)

Metabolites:
Coenzyme A; DG(20:1(11Z)/20:2(11Z,14Z)/0:0); Dihydroxyacetone phosphate; Eicosadienoyl-CoA; Eicosatetraenoyl-CoA; Glycerol 3-phosphate; Gondoyl-CoA; Hydrogen Ion; LPA(20:1(11Z)/0:0); NAD; NADH; PA(20:1(11Z)/20:2(11Z,14Z)); Phosphate; TG(20:1(11Z)/20:2(11Z,14Z)/20:4(8Z,11Z,14Z,17Z)); Water

Summary:
A triglyceride (TG, triacylglycerol, TAG, or triacylglyceride) is an ester derived from glycerol and three fatty acids. Triglycerides are the main constituents of body fat in humans and other animals, as well as vegetable fat. They are also present in the blood to enable the bidirectional transference of adipose fat and blood glucose from the liver, and are a major component of human skin oils (Wikipedia). De novo biosynthesis of triglycerides is also known as the phosphatidic acid pathway, and it is mainly associated with the liver and adipose tissue. All membrane-localized enzymes are coloured dark green in the image. First, dihydroxyacetone phosphate (or glycerone phosphate) from glycolysis is used by the cytosolic enzyme glycerol-3-phosphate dehydrogenase [NAD(+)] to synthesize sn-glycerol 3-phosphate. Second, the mitochondrial outer membrane enzyme glycerol-3-phosphate acyltransferase esterifies an acyl-group to the sn-1 position of sn-glycerol 3-phosphate to form 1-acyl-sn-glycerol 3-phosphate (lysophosphatidic acid or LPA). The next three steps are localized to the endoplasmic reticulum membrane. The enzyme 1-acyl-sn-glycerol-3-phosphate acyltransferase converts LPA into phosphatidic acid (1,2-diacyl-sn-glycerol 3-phosphate) by esterifying an acyl-group to the sn-2 position of the glycerol backbone. Next, magnesium-dependent phosphatidate phosphatase catalyzes the conversion of phosphatidic acid into diacylglycerol. Last, the enzyme diacylglycerol O-acyltransferase synthesizes triacylglycerol from diacylglycerol and a fatty acyl-CoA.

Pathway: De Novo Triacylglycerol Biosynthesis TG(20:1(11Z)/20:2(11Z,14Z)/20:4(8Z,11Z,14Z,17Z)) (SMP0076355, PW077371)